EMBL GEMs Megasphaera massiliensis NP3: Nitrogen metabolism
Organism: Megasphaera massiliensis NP3
5 reactions and 2 genes.
The model file names no subsystems; reactions are grouped by the subsystem or pathway that their identifiers have in BiGG, VMH, KEGG or MetaCyc, so a group may be only a fragment of its pathway.

- Agmatine + H2O -> H+ + Ammonium + N-Carbamoylputrescine in the cytosol. Agmatine deaminase (EC 3.5.3.12), no gene assigned.
- 2 H+ + 2 H2O + N-Carbamoylputrescine -> Bicarbonate + Ammonium + Putrescine in the cytosol. N-carbamoylputrescine amidohydrolase, encoded by UCI88_RS08245 [WP_044503583_1].
- ATP + CO2 + Ammonium <-> ADP + Carbamoyl phosphate + 2 H+ in the cytosol. Carbamate kinase (EC 2.7.2.2), encoded by arcC [WP_044502972_1].
- 3 Ubiquinol-8 [cytosol] + 2 H+ [periplasm] + Nitrite [periplasm] -> 3 Ubiquinone-8 [cytosol] + 2 H2O [periplasm] + Ammonium [periplasm]. Nitrite Reductase (Ubiquinole-8, periplasm), no gene assigned.
- 3 Menaquinol 8 [cytosol] + 2 H+ [periplasm] + Nitrite [periplasm] -> 3 Menaquinone 8 [cytosol] + 2 H2O [periplasm] + Ammonium [periplasm]. Nitrite Reductase (Menaquinole-8, periplasm), no gene assigned.